alpha-Linolenic acid metabolism - Chloroflexus aurantiacus Y-400-fl
KEGG pathway chl00592
Organism: Chloroflexus aurantiacus Y-400-fl (Prokaryotes > Bacteria > Chloroflexota > Chloroflexus)
The steps and any description are KEGG's general ones. This genome's genes are matched to them by orthology.
Class: Metabolism > Lipid metabolism

[Reactions]
  3-Oxo-OPC8-CoA => OPC6-CoA. OPC6-CoA + Acetyl-CoA <=> CoA + 3-Oxo-OPC8-CoA (R07891, EC 2.3.1.16). Catalysed by acetyl-CoA acyltransferase: Chy400_3476.
  3-Oxo-OPC6-CoA => OPC4-CoA. OPC4-CoA + Acetyl-CoA <=> CoA + 3-Oxo-OPC6-CoA (R07895, EC 2.3.1.16). Catalysed by acetyl-CoA acyltransferase: Chy400_3476.
  3-Oxo-OPC4-CoA => (+)-7-Isojasmonic acid CoA. (+)-7-Isojasmonic acid CoA + Acetyl-CoA <=> CoA + 3-Oxo-OPC4-CoA (R07899, EC 2.3.1.16). Catalysed by acetyl-CoA acyltransferase: Chy400_3476.
